Efferocytosis - Bordetella holmesii 44057
KEGG pathway bhm04148
Organism: Bordetella holmesii 44057 (Prokaryotes > Bacteria > Betaproteobacteria > Bordetella)
Projected from a reference pathway through KEGG orthologs, so not all of it need apply to this organism.
Only part of this genome's gene assignments is listed here.
Class: Cellular Processes > Transport and catabolism

## Genes
- petA (D558_1550): ubiquinol-cytochrome c reductase iron-sulfur subunit [K00411; EC 7.1.1.8]
- D558_0518: arginase [K01476; EC 3.5.3.1]
